Pathway: Histidine metabolism - Peribacillus sp. RS7
KEGG pathway perr00340
Organism: Peribacillus sp. RS7 (Prokaryotes > Bacteria > Bacilli > Peribacillus)
Genes are placed on KEGG's reference pathway by orthology. The organism may not use every step.
Only part of this genome's gene assignments is listed here.
Class: Metabolism > Amino acid metabolism

Reactions:
  3-(Imidazol-4-yl)-2-oxopropyl phosphate <=> L-Histidinol phosphate. L-Histidinol phosphate + 2-Oxoglutarate <=> 3-(Imidazol-4-yl)-2-oxopropyl phosphate + L-Glutamate (R03243, EC 2.6.1.9). Catalysed by histidinol-phosphate aminotransferase: hisC (ACDZ29_16040).
  Urocanate => 4-Imidazolone-5-propanoate. 4-Imidazolone-5-propanoate <=> Urocanate + H2O (R02914, EC 4.2.1.49). Catalysed by urocanate hydratase: hutU (ACDZ29_21215).
